One subsystem of ecModel_batch_improved (Yeast-Species-GEMs, ec_yHMPu5000034710_Kluyveromyces_dobzhanskii_GEM), a genome-scale metabolic model of an organism that the file does not name: 907 reactions and 36 genes (part 2 of 8).

108. phosphatidyl-N,N-dimethylethanolamine methyltransferase (1-18:1, 2-18:1), ER membrane (No1)
   S-adenosyl-L-methionine [endoplasmic reticulum membrane] + phosphatidyl-N,N-dimethylethanolamine (1-18:1, 2-18:1) [endoplasmic reticulum membrane] + 3.9683e-05 prot_A0A0A8LCM1 [cytoplasm] → H+ [endoplasmic reticulum membrane] + S-adenosyl-L-homocysteine [endoplasmic reticulum membrane] + phosphatidylcholine (1-18:1, 2-18:1) [endoplasmic reticulum membrane]
   Genes: A0A0A8LCM1_9SACH

109. PC phospholipase B (1-18:1, 2-18:1), ER membrane (No1)
   H2O [endoplasmic reticulum membrane] + phosphatidylcholine (1-18:1, 2-18:1) [endoplasmic reticulum membrane] + 1.4065e-07 prot_A0A0A8L0A3 [cytoplasm] → H+ [endoplasmic reticulum membrane] + oleate [endoplasmic reticulum membrane] + 1-acylglycerophosphocholine (18:1) [endoplasmic reticulum membrane]
   Genes: A0A0A8L0A3_9SACH

110. PE methyltransferase (1-18:1, 2-18:1), ER membrane (No2)
   3.9683e-05 prot_A0A0A8LCM1 [cytoplasm] + pmet_r_2495 [endoplasmic reticulum membrane] → H+ [endoplasmic reticulum membrane] + S-adenosyl-L-homocysteine [endoplasmic reticulum membrane] + phosphatidyl-N-methylethanolamine (1-18:1, 2-18:1) [endoplasmic reticulum membrane]
   Genes: A0A0A8LCM1_9SACH

111. cholinephosphotransferase (1-18:1, 2-18:1), ER membrane, EC 2.7.8.1, 2.7.8.2
   diglyceride (1-18:1, 2-18:1) + CDP-choline → H+ + CMP + phosphatidylcholine (1-18:1, 2-18:1)  (endoplasmic reticulum membrane)
   Genes: A0A0A8LDR5_9SACH

112. CDP-diacylglycerol synthase (1-18:1, 2-18:1), ER membrane (No1)
   H+ [endoplasmic reticulum membrane] + phosphatidate (1-18:1, 2-18:1) [endoplasmic reticulum membrane] + CTP [endoplasmic reticulum membrane] + 3.1141e-05 prot_A0A0A8LC08 [cytoplasm] → diphosphate [endoplasmic reticulum membrane] + CDP-diacylglycerol (1-18:1, 2-18:1) [endoplasmic reticulum membrane]
   Genes: A0A0A8LC08_9SACH

113. PS synthase (1-18:1, 2-18:1), ER membrane (No1)
   CDP-diacylglycerol (1-18:1, 2-18:1) [endoplasmic reticulum membrane] + L-serine [endoplasmic reticulum membrane] + 0.00017921 prot_A0A0A8LA81 [cytoplasm] → H+ [endoplasmic reticulum membrane] + CMP [endoplasmic reticulum membrane] + phosphatidyl-L-serine (1-18:1, 2-18:1) [endoplasmic reticulum membrane]
   Genes: A0A0A8LA81_9SACH

114. PI synthase (1-18:1, 2-18:1), ER membrane (No1)
   CDP-diacylglycerol (1-18:1, 2-18:1) [endoplasmic reticulum membrane] + myo-inositol [endoplasmic reticulum membrane] + 0.00061275 prot_A0A0A8L725 [cytoplasm] → H+ [endoplasmic reticulum membrane] + CMP [endoplasmic reticulum membrane] + 1-phosphatidyl-1D-myo-inositol (1-18:1, 2-18:1) [endoplasmic reticulum membrane]
   Genes: A0A0A8L725_9SACH

115. CDP-diacylglycerol synthase (1-18:1, 2-18:1), ER membrane (reversible) (No1)
   diphosphate [endoplasmic reticulum membrane] + CDP-diacylglycerol (1-18:1, 2-18:1) [endoplasmic reticulum membrane] + 3.1141e-05 prot_A0A0A8LC08 [cytoplasm] → H+ [endoplasmic reticulum membrane] + phosphatidate (1-18:1, 2-18:1) [endoplasmic reticulum membrane] + CTP [endoplasmic reticulum membrane]
   Genes: A0A0A8LC08_9SACH

116. ethanolaminephosphotransferase (1-16:0, 2-16:1), ER membrane, EC 2.7.8.1, 2.7.8.2
   diglyceride (1-16:0, 2-16:1) + CDP-ethanolamine → H+ + CMP + phosphatidylethanolamine (1-16:0, 2-16:1)  (endoplasmic reticulum membrane)
   Genes: A0A0A8LDR5_9SACH

117. PE methyltransferase (1-16:0, 2-16:1), ER membrane (arm)
   phosphatidylethanolamine (1-16:0, 2-16:1) + S-adenosyl-L-methionine → pmet_r_2488  (endoplasmic reticulum membrane)
   Genes: A0A0A8LDB3_9SACH or A0A0A8LCM1_9SACH

118. PE methyltransferase (1-16:0, 2-16:1), ER membrane (No1)
   pmet_r_2488 [endoplasmic reticulum membrane] + 9.7012e-06 prot_A0A0A8LDB3 [cytoplasm] → H+ [endoplasmic reticulum membrane] + S-adenosyl-L-homocysteine [endoplasmic reticulum membrane] + phosphatidyl-N-methylethanolamine (1-16:0, 2-16:1) [endoplasmic reticulum membrane]
   Genes: A0A0A8LDB3_9SACH

119. phosphatidyl-N-methylethanolamine methyltransferase (1-16:0, 2-16:1), ER membrane (No1)
   S-adenosyl-L-methionine [endoplasmic reticulum membrane] + phosphatidyl-N-methylethanolamine (1-16:0, 2-16:1) [endoplasmic reticulum membrane] + 3.9683e-05 prot_A0A0A8LCM1 [cytoplasm] → H+ [endoplasmic reticulum membrane] + S-adenosyl-L-homocysteine [endoplasmic reticulum membrane] + phosphatidyl-N,N-dimethylethanolamine (1-16:0, 2-16:1) [endoplasmic reticulum membrane]
   Genes: A0A0A8LCM1_9SACH

120. phosphatidyl-N,N-dimethylethanolamine methyltransferase (1-16:0, 2-16:1), ER membrane (No1)
   S-adenosyl-L-methionine [endoplasmic reticulum membrane] + phosphatidyl-N,N-dimethylethanolamine (1-16:0, 2-16:1) [endoplasmic reticulum membrane] + 3.9683e-05 prot_A0A0A8LCM1 [cytoplasm] → H+ [endoplasmic reticulum membrane] + S-adenosyl-L-homocysteine [endoplasmic reticulum membrane] + phosphatidylcholine (1-16:0, 2-16:1) [endoplasmic reticulum membrane]
   Genes: A0A0A8LCM1_9SACH

121. PC phospholipase B (1-16:0, 2-16:1), ER membrane (No1)
   H2O [endoplasmic reticulum membrane] + phosphatidylcholine (1-16:0, 2-16:1) [endoplasmic reticulum membrane] + 1.4065e-07 prot_A0A0A8L0A3 [cytoplasm] → H+ [endoplasmic reticulum membrane] + palmitoleate [endoplasmic reticulum membrane] + 1-acylglycerophosphocholine (16:0) [endoplasmic reticulum membrane]
   Genes: A0A0A8L0A3_9SACH

122. PE methyltransferase (1-16:0, 2-16:1), ER membrane (No2)
   pmet_r_2488 [endoplasmic reticulum membrane] + 3.9683e-05 prot_A0A0A8LCM1 [cytoplasm] → H+ [endoplasmic reticulum membrane] + S-adenosyl-L-homocysteine [endoplasmic reticulum membrane] + phosphatidyl-N-methylethanolamine (1-16:0, 2-16:1) [endoplasmic reticulum membrane]
   Genes: A0A0A8LCM1_9SACH

123. cholinephosphotransferase (1-16:0, 2-16:1), ER membrane, EC 2.7.8.1, 2.7.8.2
   diglyceride (1-16:0, 2-16:1) + CDP-choline → H+ + CMP + phosphatidylcholine (1-16:0, 2-16:1)  (endoplasmic reticulum membrane)
   Genes: A0A0A8LDR5_9SACH

124. 1-acyl-sn-glycerol-3-phosphate acyltransferase (1-16:0, 2-18:1), ER membrane (arm)
   oleoyl-CoA + 1-acyl-sn-glycerol 3-phosphate (16:0) → pmet_r_2333  (endoplasmic reticulum membrane)
   Genes: A0A0A8L7D0_9SACH or A0A0A8LDD9_9SACH

125. 1-acyl-sn-glycerol-3-phosphate acyltransferase (1-16:0, 2-18:1), ER membrane (No1)
   pmet_r_2333 [endoplasmic reticulum membrane] + 0.0037037 prot_A0A0A8L7D0 [cytoplasm] → coenzyme A [endoplasmic reticulum membrane] + phosphatidate (1-16:0, 2-18:1) [endoplasmic reticulum membrane]
   Genes: A0A0A8L7D0_9SACH

126. 1-acyl-sn-glycerol-3-phosphate acyltransferase (1-16:0, 2-18:1), ER membrane (No2)
   pmet_r_2333 [endoplasmic reticulum membrane] + 0.0037037 prot_A0A0A8LDD9 [cytoplasm] → coenzyme A [endoplasmic reticulum membrane] + phosphatidate (1-16:0, 2-18:1) [endoplasmic reticulum membrane]
   Genes: A0A0A8LDD9_9SACH

127. glycerol-3-phosphate acyltransferase (16:1), ER membrane, EC 2.3.1.15, 2.3.1.42
   palmitoleoyl-CoA(4-) + glycerol 3-phosphate → coenzyme A + 1-acyl-sn-glycerol 3-phosphate (16:1)  (endoplasmic reticulum membrane)
   Genes: A0A0A8L4Z5_9SACH or A0A0A8L9N6_9SACH

128. 1-acyl-sn-glycerol-3-phosphate acyltransferase (1-16:1, 2-16:1), ER membrane, EC 2.3.1.23, 2.3.1.51
   palmitoleoyl-CoA(4-) + 1-acyl-sn-glycerol 3-phosphate (16:1) → coenzyme A + phosphatidate (1-16:1, 2-16:1)  (endoplasmic reticulum membrane)
   Genes: A0A0A8LDD9_9SACH

129. 1-acyl-sn-glycerol-3-phosphate acyltransferase (1-16:1, 2-18:1), ER membrane (arm)
   oleoyl-CoA + 1-acyl-sn-glycerol 3-phosphate (16:1) → pmet_r_2335  (endoplasmic reticulum membrane)
   Genes: A0A0A8L7D0_9SACH or A0A0A8LDD9_9SACH

130. 1-acyl-sn-glycerol-3-phosphate acyltransferase (1-16:1, 2-18:1), ER membrane (No1)
   0.0037037 prot_A0A0A8L7D0 [cytoplasm] + pmet_r_2335 [endoplasmic reticulum membrane] → coenzyme A [endoplasmic reticulum membrane] + phosphatidate (1-16:1, 2-18:1) [endoplasmic reticulum membrane]
   Genes: A0A0A8L7D0_9SACH

131. 1-acyl-sn-glycerol-3-phosphate acyltransferase (1-16:1, 2-18:1), ER membrane (No2)
   0.0037037 prot_A0A0A8LDD9 [cytoplasm] + pmet_r_2335 [endoplasmic reticulum membrane] → coenzyme A [endoplasmic reticulum membrane] + phosphatidate (1-16:1, 2-18:1) [endoplasmic reticulum membrane]
   Genes: A0A0A8LDD9_9SACH

132. glycerol-3-phosphate acyltransferase (18:0), ER membrane, EC 2.3.1.15, 2.3.1.42
   stearoyl-CoA + glycerol 3-phosphate → coenzyme A + 1-acyl-sn-glycerol 3-phosphate (18:0)  (endoplasmic reticulum membrane)
   Genes: A0A0A8L4Z5_9SACH or A0A0A8L9N6_9SACH

133. 1-acyl-sn-glycerol-3-phosphate acyltransferase (1-18:0, 2-16:1), ER membrane, EC 2.3.1.23, 2.3.1.51
   palmitoleoyl-CoA(4-) + 1-acyl-sn-glycerol 3-phosphate (18:0) → coenzyme A + phosphatidate (1-18:0, 2-16:1)  (endoplasmic reticulum membrane)
   Genes: A0A0A8LDD9_9SACH

134. 1-acyl-sn-glycerol-3-phosphate acyltransferase (1-18:0, 2-18:1), ER membrane (arm)
   oleoyl-CoA + 1-acyl-sn-glycerol 3-phosphate (18:0) → pmet_r_2337  (endoplasmic reticulum membrane)
   Genes: A0A0A8L7D0_9SACH or A0A0A8LDD9_9SACH

135. 1-acyl-sn-glycerol-3-phosphate acyltransferase (1-18:0, 2-18:1), ER membrane (No1)
   0.0037037 prot_A0A0A8L7D0 [cytoplasm] + pmet_r_2337 [endoplasmic reticulum membrane] → coenzyme A [endoplasmic reticulum membrane] + phosphatidate (1-18:0, 2-18:1) [endoplasmic reticulum membrane]
   Genes: A0A0A8L7D0_9SACH

136. 1-acyl-sn-glycerol-3-phosphate acyltransferase (1-18:0, 2-18:1), ER membrane (No2)
   0.0037037 prot_A0A0A8LDD9 [cytoplasm] + pmet_r_2337 [endoplasmic reticulum membrane] → coenzyme A [endoplasmic reticulum membrane] + phosphatidate (1-18:0, 2-18:1) [endoplasmic reticulum membrane]
   Genes: A0A0A8LDD9_9SACH

137. glycerol-3-phosphate acyltransferase (18:1), ER membrane, EC 2.3.1.15, 2.3.1.42
   oleoyl-CoA + glycerol 3-phosphate → coenzyme A + 1-acyl-sn-glycerol 3-phosphate (18:1)  (endoplasmic reticulum membrane)
   Genes: A0A0A8L4Z5_9SACH or A0A0A8L9N6_9SACH

138. 1-acyl-sn-glycerol-3-phosphate acyltransferase (1-18:1, 2-16:1), ER membrane, EC 2.3.1.23, 2.3.1.51
   palmitoleoyl-CoA(4-) + 1-acyl-sn-glycerol 3-phosphate (18:1) → coenzyme A + phosphatidate (1-18:1, 2-16:1)  (endoplasmic reticulum membrane)
   Genes: A0A0A8LDD9_9SACH

139. 1-acyl-sn-glycerol-3-phosphate acyltransferase (1-18:1, 2-18:1), ER membrane (arm)
   oleoyl-CoA + 1-acyl-sn-glycerol 3-phosphate (18:1) → pmet_r_2339  (endoplasmic reticulum membrane)
   Genes: A0A0A8L7D0_9SACH or A0A0A8LDD9_9SACH

140. 1-acyl-sn-glycerol-3-phosphate acyltransferase (1-18:1, 2-18:1), ER membrane (No1)
   0.0037037 prot_A0A0A8L7D0 [cytoplasm] + pmet_r_2339 [endoplasmic reticulum membrane] → coenzyme A [endoplasmic reticulum membrane] + phosphatidate (1-18:1, 2-18:1) [endoplasmic reticulum membrane]
   Genes: A0A0A8L7D0_9SACH

141. 1-acyl-sn-glycerol-3-phosphate acyltransferase (1-18:1, 2-18:1), ER membrane (No2)
   0.0037037 prot_A0A0A8LDD9 [cytoplasm] + pmet_r_2339 [endoplasmic reticulum membrane] → coenzyme A [endoplasmic reticulum membrane] + phosphatidate (1-18:1, 2-18:1) [endoplasmic reticulum membrane]
   Genes: A0A0A8LDD9_9SACH

142. dihydroxyacetone phosphate acyltransferase (16:0), ER membrane, EC 2.3.1.15, 2.3.1.42
   palmitoyl-CoA + dihydroxyacetone phosphate → coenzyme A + acylglycerone phosphate (16:0)  (endoplasmic reticulum membrane)
   Genes: A0A0A8L4Z5_9SACH or A0A0A8L9N6_9SACH

143. acyl dhap reductase (16:0), ER membrane, EC 1.1.1.101
   H+ + NADPH + acylglycerone phosphate (16:0) → NADP(+) + 1-acyl-sn-glycerol 3-phosphate (16:0)  (endoplasmic reticulum membrane)
   Genes: A0A0A8L8Y1_9SACH

144. dihydroxyacetone phosphate acyltransferase (16:1), ER membrane, EC 2.3.1.15, 2.3.1.42
   palmitoleoyl-CoA(4-) + dihydroxyacetone phosphate → coenzyme A + acylglycerone phosphate (16:1)  (endoplasmic reticulum membrane)
   Genes: A0A0A8L4Z5_9SACH or A0A0A8L9N6_9SACH

145. acyl dhap reductase (16:1), ER membrane, EC 1.1.1.101
   H+ + NADPH + acylglycerone phosphate (16:1) → NADP(+) + 1-acyl-sn-glycerol 3-phosphate (16:1)  (endoplasmic reticulum membrane)
   Genes: A0A0A8L8Y1_9SACH

146. dihydroxyacetone phosphate acyltransferase (18:0), ER membrane, EC 2.3.1.15, 2.3.1.42
   stearoyl-CoA + dihydroxyacetone phosphate → coenzyme A + acylglycerone phosphate (18:0)  (endoplasmic reticulum membrane)
   Genes: A0A0A8L4Z5_9SACH or A0A0A8L9N6_9SACH

147. acyl dhap reductase (18:0), ER membrane, EC 1.1.1.101
   H+ + NADPH + acylglycerone phosphate (18:0) → NADP(+) + 1-acyl-sn-glycerol 3-phosphate (18:0)  (endoplasmic reticulum membrane)
   Genes: A0A0A8L8Y1_9SACH

148. dihydroxyacetone phosphate acyltransferase (18:1), ER membrane, EC 2.3.1.15, 2.3.1.42
   oleoyl-CoA + dihydroxyacetone phosphate → coenzyme A + acylglycerone phosphate (18:1)  (endoplasmic reticulum membrane)
   Genes: A0A0A8L4Z5_9SACH or A0A0A8L9N6_9SACH

149. acyl dhap reductase (18:1), ER membrane, EC 1.1.1.101
   H+ + NADPH + acylglycerone phosphate (18:1) → NADP(+) + 1-acyl-sn-glycerol 3-phosphate (18:1)  (endoplasmic reticulum membrane)
   Genes: A0A0A8L8Y1_9SACH

150. glycerol-3-phosphate acyltransferase (16:0), lipid particle, EC 2.3.1.15, 2.3.1.42
   glycerol 3-phosphate + palmitoyl-CoA → coenzyme A + 1-acyl-sn-glycerol 3-phosphate (16:0)  (lipid particle)
   Genes: A0A0A8L4Z5_9SACH or A0A0A8L9N6_9SACH

151. 1-acyl-sn-glycerol-3-phosphate acyltransferase (1-16:0, 2-18:1), lipid particle (arm)
   oleoyl-CoA + 1-acyl-sn-glycerol 3-phosphate (16:0) → pmet_r_2340  (lipid particle)
   Genes: A0A0A8L7D0_9SACH or A0A0A8KYY9_9SACH

152. 1-acyl-sn-glycerol-3-phosphate acyltransferase (1-16:0, 2-18:1), lipid particle (No1)
   0.0037037 prot_A0A0A8L7D0 [cytoplasm] + pmet_r_2340 [lipid particle] → coenzyme A [lipid particle] + phosphatidate (1-16:0, 2-18:1) [lipid particle]
   Genes: A0A0A8L7D0_9SACH

153. 1-acyl-sn-glycerol-3-phosphate acyltransferase (1-16:0, 2-18:1), lipid particle (No2)
   pmet_r_2340 [lipid particle] + 0.00015579 prot_A0A0A8KYY9 [cytoplasm] → coenzyme A [lipid particle] + phosphatidate (1-16:0, 2-18:1) [lipid particle]
   Genes: A0A0A8KYY9_9SACH

154. glycerol-3-phosphate acyltransferase (16:1), lipid particle, EC 2.3.1.15, 2.3.1.42
   glycerol 3-phosphate + palmitoleoyl-CoA(4-) → coenzyme A + 1-acyl-sn-glycerol 3-phosphate (16:1)  (lipid particle)
   Genes: A0A0A8L4Z5_9SACH or A0A0A8L9N6_9SACH

155. 1-acyl-sn-glycerol-3-phosphate acyltransferase (1-16:1, 2-18:1), lipid particle (arm)
   oleoyl-CoA + 1-acyl-sn-glycerol 3-phosphate (16:1) → pmet_r_2341  (lipid particle)
   Genes: A0A0A8L7D0_9SACH or A0A0A8KYY9_9SACH

156. 1-acyl-sn-glycerol-3-phosphate acyltransferase (1-16:1, 2-18:1), lipid particle (No1)
   0.0037037 prot_A0A0A8L7D0 [cytoplasm] + pmet_r_2341 [lipid particle] → coenzyme A [lipid particle] + phosphatidate (1-16:1, 2-18:1) [lipid particle]
   Genes: A0A0A8L7D0_9SACH

157. 1-acyl-sn-glycerol-3-phosphate acyltransferase (1-16:1, 2-18:1), lipid particle (No2)
   0.00015579 prot_A0A0A8KYY9 [cytoplasm] + pmet_r_2341 [lipid particle] → coenzyme A [lipid particle] + phosphatidate (1-16:1, 2-18:1) [lipid particle]
   Genes: A0A0A8KYY9_9SACH

158. glycerol-3-phosphate acyltransferase (18:0), lipid particle, EC 2.3.1.15, 2.3.1.42
   glycerol 3-phosphate + stearoyl-CoA → coenzyme A + 1-acyl-sn-glycerol 3-phosphate (18:0)  (lipid particle)
   Genes: A0A0A8L4Z5_9SACH or A0A0A8L9N6_9SACH

159. 1-acyl-sn-glycerol-3-phosphate acyltransferase (1-18:0, 2-18:1), lipid particle (arm)
   oleoyl-CoA + 1-acyl-sn-glycerol 3-phosphate (18:0) → pmet_r_2342  (lipid particle)
   Genes: A0A0A8L7D0_9SACH or A0A0A8KYY9_9SACH

160. 1-acyl-sn-glycerol-3-phosphate acyltransferase (1-18:0, 2-18:1), lipid particle (No1)
   0.0037037 prot_A0A0A8L7D0 [cytoplasm] + pmet_r_2342 [lipid particle] → coenzyme A [lipid particle] + phosphatidate (1-18:0, 2-18:1) [lipid particle]
   Genes: A0A0A8L7D0_9SACH

161. 1-acyl-sn-glycerol-3-phosphate acyltransferase (1-18:0, 2-18:1), lipid particle (No2)
   0.00015579 prot_A0A0A8KYY9 [cytoplasm] + pmet_r_2342 [lipid particle] → coenzyme A [lipid particle] + phosphatidate (1-18:0, 2-18:1) [lipid particle]
   Genes: A0A0A8KYY9_9SACH

162. glycerol-3-phosphate acyltransferase (18:1), lipid particle, EC 2.3.1.15, 2.3.1.42
   glycerol 3-phosphate + oleoyl-CoA → coenzyme A + 1-acyl-sn-glycerol 3-phosphate (18:1)  (lipid particle)
   Genes: A0A0A8L4Z5_9SACH or A0A0A8L9N6_9SACH

163. 1-acyl-sn-glycerol-3-phosphate acyltransferase (1-18:1, 2-18:1), lipid particle (arm)
   oleoyl-CoA + 1-acyl-sn-glycerol 3-phosphate (18:1) → pmet_r_2343  (lipid particle)
   Genes: A0A0A8L7D0_9SACH or A0A0A8KYY9_9SACH

164. 1-acyl-sn-glycerol-3-phosphate acyltransferase (1-18:1, 2-18:1), lipid particle (No1)
   0.0037037 prot_A0A0A8L7D0 [cytoplasm] + pmet_r_2343 [lipid particle] → coenzyme A [lipid particle] + phosphatidate (1-18:1, 2-18:1) [lipid particle]
   Genes: A0A0A8L7D0_9SACH

165. 1-acyl-sn-glycerol-3-phosphate acyltransferase (1-18:1, 2-18:1), lipid particle (No2)
   0.00015579 prot_A0A0A8KYY9 [cytoplasm] + pmet_r_2343 [lipid particle] → coenzyme A [lipid particle] + phosphatidate (1-18:1, 2-18:1) [lipid particle]
   Genes: A0A0A8KYY9_9SACH

166. dihydroxyacetone phosphate acyltransferase (16:0), lipid particle, EC 2.3.1.15, 2.3.1.42
   dihydroxyacetone phosphate + palmitoyl-CoA → coenzyme A + acylglycerone phosphate (16:0)  (lipid particle)
   Genes: A0A0A8L4Z5_9SACH or A0A0A8L9N6_9SACH

167. acyl dhap reductase (16:0), lipid particle, EC 1.1.1.101
   H+ + acylglycerone phosphate (16:0) + NADPH → 1-acyl-sn-glycerol 3-phosphate (16:0) + NADP(+)  (lipid particle)
   Genes: A0A0A8L8Y1_9SACH

168. dihydroxyacetone phosphate acyltransferase (16:1), lipid particle, EC 2.3.1.15, 2.3.1.42
   dihydroxyacetone phosphate + palmitoleoyl-CoA(4-) → coenzyme A + acylglycerone phosphate (16:1)  (lipid particle)
   Genes: A0A0A8L4Z5_9SACH or A0A0A8L9N6_9SACH

169. acyl dhap reductase (16:1), lipid particle, EC 1.1.1.101
   H+ + acylglycerone phosphate (16:1) + NADPH → 1-acyl-sn-glycerol 3-phosphate (16:1) + NADP(+)  (lipid particle)
   Genes: A0A0A8L8Y1_9SACH

170. dihydroxyacetone phosphate acyltransferase (18:0), lipid particle, EC 2.3.1.15, 2.3.1.42
   dihydroxyacetone phosphate + stearoyl-CoA → coenzyme A + acylglycerone phosphate (18:0)  (lipid particle)
   Genes: A0A0A8L4Z5_9SACH or A0A0A8L9N6_9SACH

171. acyl dhap reductase (18:0), lipid particle, EC 1.1.1.101
   H+ + acylglycerone phosphate (18:0) + NADPH → 1-acyl-sn-glycerol 3-phosphate (18:0) + NADP(+)  (lipid particle)
   Genes: A0A0A8L8Y1_9SACH

172. dihydroxyacetone phosphate acyltransferase (18:1), lipid particle, EC 2.3.1.15, 2.3.1.42
   dihydroxyacetone phosphate + oleoyl-CoA → coenzyme A + acylglycerone phosphate (18:1)  (lipid particle)
   Genes: A0A0A8L4Z5_9SACH or A0A0A8L9N6_9SACH

173. acyl dhap reductase (18:1), lipid particle, EC 1.1.1.101
   H+ + acylglycerone phosphate (18:1) + NADPH → 1-acyl-sn-glycerol 3-phosphate (18:1) + NADP(+)  (lipid particle)
   Genes: A0A0A8L8Y1_9SACH

174. DGPP phosphatase (1-16:0, 2-16:1), vacuolar membrane, EC 3.1.3.4, 3.1.3.81
   H2O + 1,2-diacylglycerol 3-diphosphate (1-16:0, 2-16:1) → phosphatidate (1-16:0, 2-16:1) + phosphate + H+  (vacuolar membrane)
   Genes: A0A0A8L2W6_9SACH

175. PA phosphatase (1-16:0, 2-16:1), vacuolar membrane, EC 3.1.3.4, 3.1.3.81
   phosphatidate (1-16:0, 2-16:1) + H2O → phosphate + diglyceride (1-16:0, 2-16:1)  (vacuolar membrane)
   Genes: A0A0A8L2W6_9SACH

176. DGPP phosphatase (1-16:1, 2-16:1), vacuolar membrane, EC 3.1.3.4, 3.1.3.81
   H2O + 1,2-diacylglycerol 3-diphosphate (1-16:1, 2-16:1) → phosphate + phosphatidate (1-16:1, 2-16:1) + H+  (vacuolar membrane)
   Genes: A0A0A8L2W6_9SACH

177. PA phosphatase (1-16:1, 2-16:1), vacuolar membrane, EC 3.1.3.4, 3.1.3.81
   H2O + phosphatidate (1-16:1, 2-16:1) → phosphate + diglyceride (1-16:1, 2-16:1)  (vacuolar membrane)
   Genes: A0A0A8L2W6_9SACH

178. DGPP phosphatase (1-18:0, 2-16:1), vacuolar membrane, EC 3.1.3.4, 3.1.3.81
   H2O + 1,2-diacylglycerol 3-diphosphate (1-18:0, 2-16:1) → phosphate + phosphatidate (1-18:0, 2-16:1) + H+  (vacuolar membrane)
   Genes: A0A0A8L2W6_9SACH

179. PA phosphatase (1-18:0, 2-16:1), vacuolar membrane, EC 3.1.3.4, 3.1.3.81
   H2O + phosphatidate (1-18:0, 2-16:1) → phosphate + diglyceride (1-18:0, 2-16:1)  (vacuolar membrane)
   Genes: A0A0A8L2W6_9SACH

180. DGPP phosphatase (1-18:1, 2-16:1), vacuolar membrane, EC 3.1.3.4, 3.1.3.81
   H2O + 1,2-diacylglycerol 3-diphosphate (1-18:1, 2-16:1) → phosphate + phosphatidate (1-18:1, 2-16:1) + H+  (vacuolar membrane)
   Genes: A0A0A8L2W6_9SACH

181. PA phosphatase (1-18:1, 2-16:1), vacuolar membrane, EC 3.1.3.4, 3.1.3.81
   H2O + phosphatidate (1-18:1, 2-16:1) → phosphate + diglyceride (1-18:1, 2-16:1)  (vacuolar membrane)
   Genes: A0A0A8L2W6_9SACH

182. DGPP phosphatase (1-16:0, 2-18:1), vacuolar membrane, EC 3.1.3.4, 3.1.3.81
   H2O + 1,2-diacylglycerol 3-diphosphate (1-16:0, 2-18:1) → phosphate + phosphatidate (1-16:0, 2-18:1) + H+  (vacuolar membrane)
   Genes: A0A0A8L2W6_9SACH

183. PA phosphatase (1-16:0, 2-18:1), vacuolar membrane, EC 3.1.3.4, 3.1.3.81
   H2O + phosphatidate (1-16:0, 2-18:1) → phosphate + diglyceride (1-16:0, 2-18:1)  (vacuolar membrane)
   Genes: A0A0A8L2W6_9SACH

184. DGPP phosphatase (1-16:1, 2-18:1), vacuolar membrane, EC 3.1.3.4, 3.1.3.81
   H2O + 1,2-diacylglycerol 3-diphosphate (1-16:1, 2-18:1) → phosphate + phosphatidate (1-16:1, 2-18:1) + H+  (vacuolar membrane)
   Genes: A0A0A8L2W6_9SACH

185. PA phosphatase (1-16:1, 2-18:1), vacuolar membrane, EC 3.1.3.4, 3.1.3.81
   H2O + phosphatidate (1-16:1, 2-18:1) → phosphate + diglyceride (1-16:1, 2-18:1)  (vacuolar membrane)
   Genes: A0A0A8L2W6_9SACH

186. DGPP phosphatase (1-18:0, 2-18:1), vacuolar membrane, EC 3.1.3.4, 3.1.3.81
   H2O + 1,2-diacylglycerol 3-diphosphate (1-18:0, 2-18:1) → phosphate + phosphatidate (1-18:0, 2-18:1) + H+  (vacuolar membrane)
   Genes: A0A0A8L2W6_9SACH

187. PA phosphatase (1-18:0, 2-18:1), vacuolar membrane, EC 3.1.3.4, 3.1.3.81
   H2O + phosphatidate (1-18:0, 2-18:1) → phosphate + diglyceride (1-18:0, 2-18:1)  (vacuolar membrane)
   Genes: A0A0A8L2W6_9SACH

188. DGPP phosphatase (1-18:1, 2-18:1), vacuolar membrane, EC 3.1.3.4, 3.1.3.81
   H2O + 1,2-diacylglycerol 3-diphosphate (1-18:1, 2-18:1) → phosphate + phosphatidate (1-18:1, 2-18:1) + H+  (vacuolar membrane)
   Genes: A0A0A8L2W6_9SACH

189. PA phosphatase (1-18:1, 2-18:1), vacuolar membrane, EC 3.1.3.4, 3.1.3.81
   H2O + phosphatidate (1-18:1, 2-18:1) → phosphate + diglyceride (1-18:1, 2-18:1)  (vacuolar membrane)
   Genes: A0A0A8L2W6_9SACH

190. lysoPA phosphatase (16:0), vacuolar membrane, EC 3.1.3.4, 3.1.3.81
   H2O + 1-acyl-sn-glycerol 3-phosphate (16:0) → phosphate + 1-monoglyceride (16:0)  (vacuolar membrane)
   Genes: A0A0A8L2W6_9SACH

191. lysoPA phosphatase (16:1), vacuolar membrane, EC 3.1.3.4, 3.1.3.81
   H2O + 1-acyl-sn-glycerol 3-phosphate (16:1) → phosphate + 1-monoglyceride (16:1)  (vacuolar membrane)
   Genes: A0A0A8L2W6_9SACH

192. lysoPA phosphatase (18:0), vacuolar membrane, EC 3.1.3.4, 3.1.3.81
   H2O + 1-acyl-sn-glycerol 3-phosphate (18:0) → phosphate + 1-monoglyceride (18:0)  (vacuolar membrane)
   Genes: A0A0A8L2W6_9SACH

193. lysoPA phosphatase (18:1), vacuolar membrane, EC 3.1.3.4, 3.1.3.81
   H2O + 1-acyl-sn-glycerol 3-phosphate (18:1) → phosphate + 1-monoglyceride (18:1)  (vacuolar membrane)
   Genes: A0A0A8L2W6_9SACH

194. glycerol-3-phosphate dehydrogenase (NAD) (No1)
   dihydroxyacetone phosphate + H+ + NADH + 7.1225e-07 prot_A0A0A8L3Z2 → glycerol 3-phosphate + NAD  (cytoplasm)
   Genes: A0A0A8L3Z2_9SACH

195. PS decarboxylase (1-16:0, 2-16:1), mitochondrial membrane (No1)
   H+ [mitochondrial membrane] + phosphatidyl-L-serine (1-16:0, 2-16:1) [mitochondrial membrane] + 0.0052083 prot_A0A0A8L5X8 [cytoplasm] → carbon dioxide [mitochondrial membrane] + phosphatidylethanolamine (1-16:0, 2-16:1) [mitochondrial membrane]
   Genes: A0A0A8L5X8_9SACH

196. PS decarboxylase (1-16:1, 2-16:1), mitochondrial membrane (No1)
   H+ [mitochondrial membrane] + phosphatidyl-L-serine (1-16:1, 2-16:1) [mitochondrial membrane] + 0.0052083 prot_A0A0A8L5X8 [cytoplasm] → carbon dioxide [mitochondrial membrane] + phosphatidylethanolamine (1-16:1, 2-16:1) [mitochondrial membrane]
   Genes: A0A0A8L5X8_9SACH

197. PS decarboxylase (1-18:0, 2-16:1), mitochondrial membrane (No1)
   H+ [mitochondrial membrane] + phosphatidyl-L-serine (1-18:0, 2-16:1) [mitochondrial membrane] + 0.0052083 prot_A0A0A8L5X8 [cytoplasm] → carbon dioxide [mitochondrial membrane] + phosphatidylethanolamine (1-18:0, 2-16:1) [mitochondrial membrane]
   Genes: A0A0A8L5X8_9SACH

198. PS decarboxylase (1-18:1, 2-16:1), mitochondrial membrane (No1)
   H+ [mitochondrial membrane] + phosphatidyl-L-serine (1-18:1, 2-16:1) [mitochondrial membrane] + 0.0052083 prot_A0A0A8L5X8 [cytoplasm] → carbon dioxide [mitochondrial membrane] + phosphatidylethanolamine (1-18:1, 2-16:1) [mitochondrial membrane]
   Genes: A0A0A8L5X8_9SACH

199. PS decarboxylase (1-16:0, 2-18:1), mitochondrial membrane (No1)
   H+ [mitochondrial membrane] + phosphatidyl-L-serine (1-16:0, 2-18:1) [mitochondrial membrane] + 0.0052083 prot_A0A0A8L5X8 [cytoplasm] → carbon dioxide [mitochondrial membrane] + phosphatidylethanolamine (1-16:0, 2-18:1) [mitochondrial membrane]
   Genes: A0A0A8L5X8_9SACH

200. PS decarboxylase (1-16:1, 2-18:1), mitochondrial membrane (No1)
   H+ [mitochondrial membrane] + phosphatidyl-L-serine (1-16:1, 2-18:1) [mitochondrial membrane] + 0.0052083 prot_A0A0A8L5X8 [cytoplasm] → carbon dioxide [mitochondrial membrane] + phosphatidylethanolamine (1-16:1, 2-18:1) [mitochondrial membrane]
   Genes: A0A0A8L5X8_9SACH

201. PS decarboxylase (1-18:0, 2-18:1), mitochondrial membrane (No1)
   H+ [mitochondrial membrane] + phosphatidyl-L-serine (1-18:0, 2-18:1) [mitochondrial membrane] + 0.0052083 prot_A0A0A8L5X8 [cytoplasm] → carbon dioxide [mitochondrial membrane] + phosphatidylethanolamine (1-18:0, 2-18:1) [mitochondrial membrane]
   Genes: A0A0A8L5X8_9SACH

202. PS decarboxylase (1-18:1, 2-18:1), mitochondrial membrane (No1)
   H+ [mitochondrial membrane] + phosphatidyl-L-serine (1-18:1, 2-18:1) [mitochondrial membrane] + 0.0052083 prot_A0A0A8L5X8 [cytoplasm] → carbon dioxide [mitochondrial membrane] + phosphatidylethanolamine (1-18:1, 2-18:1) [mitochondrial membrane]
   Genes: A0A0A8L5X8_9SACH

203. PS decarboxylase (1-16:0, 2-16:1), Golgi membrane (No1)
   phosphatidyl-L-serine (1-16:0, 2-16:1) [Golgi membrane] + H+ [Golgi membrane] + 0.0052083 prot_A0A0A8LAY8 [cytoplasm] → carbon dioxide [Golgi membrane] + phosphatidylethanolamine (1-16:0, 2-16:1) [Golgi membrane]
   Genes: A0A0A8LAY8_9SACH

204. PS decarboxylase (1-16:1, 2-16:1), Golgi membrane (No1)
   H+ [Golgi membrane] + phosphatidyl-L-serine (1-16:1, 2-16:1) [Golgi membrane] + 0.0052083 prot_A0A0A8LAY8 [cytoplasm] → carbon dioxide [Golgi membrane] + phosphatidylethanolamine (1-16:1, 2-16:1) [Golgi membrane]
   Genes: A0A0A8LAY8_9SACH

205. PS decarboxylase (1-18:0, 2-16:1), Golgi membrane (No1)
   H+ [Golgi membrane] + phosphatidyl-L-serine (1-18:0, 2-16:1) [Golgi membrane] + 0.0052083 prot_A0A0A8LAY8 [cytoplasm] → carbon dioxide [Golgi membrane] + phosphatidylethanolamine (1-18:0, 2-16:1) [Golgi membrane]
   Genes: A0A0A8LAY8_9SACH

206. PS decarboxylase (1-18:1, 2-16:1), Golgi membrane (No1)
   H+ [Golgi membrane] + phosphatidyl-L-serine (1-18:1, 2-16:1) [Golgi membrane] + 0.0052083 prot_A0A0A8LAY8 [cytoplasm] → carbon dioxide [Golgi membrane] + phosphatidylethanolamine (1-18:1, 2-16:1) [Golgi membrane]
   Genes: A0A0A8LAY8_9SACH

207. PS decarboxylase (1-16:0, 2-18:1), Golgi membrane (No1)
   H+ [Golgi membrane] + phosphatidyl-L-serine (1-16:0, 2-18:1) [Golgi membrane] + 0.0052083 prot_A0A0A8LAY8 [cytoplasm] → carbon dioxide [Golgi membrane] + phosphatidylethanolamine (1-16:0, 2-18:1) [Golgi membrane]
   Genes: A0A0A8LAY8_9SACH

208. PS decarboxylase (1-16:1, 2-18:1), Golgi membrane (No1)
   H+ [Golgi membrane] + phosphatidyl-L-serine (1-16:1, 2-18:1) [Golgi membrane] + 0.0052083 prot_A0A0A8LAY8 [cytoplasm] → carbon dioxide [Golgi membrane] + phosphatidylethanolamine (1-16:1, 2-18:1) [Golgi membrane]
   Genes: A0A0A8LAY8_9SACH

209. PS decarboxylase (1-18:0, 2-18:1), Golgi membrane (No1)
   H+ [Golgi membrane] + phosphatidyl-L-serine (1-18:0, 2-18:1) [Golgi membrane] + 0.0052083 prot_A0A0A8LAY8 [cytoplasm] → carbon dioxide [Golgi membrane] + phosphatidylethanolamine (1-18:0, 2-18:1) [Golgi membrane]
   Genes: A0A0A8LAY8_9SACH

210. PS decarboxylase (1-18:1, 2-18:1), Golgi membrane (No1)
   H+ [Golgi membrane] + phosphatidyl-L-serine (1-18:1, 2-18:1) [Golgi membrane] + 0.0052083 prot_A0A0A8LAY8 [cytoplasm] → carbon dioxide [Golgi membrane] + phosphatidylethanolamine (1-18:1, 2-18:1) [Golgi membrane]
   Genes: A0A0A8LAY8_9SACH

211. PS decarboxylase (1-16:0, 2-16:1), vacuolar membrane (No1)
   phosphatidyl-L-serine (1-16:0, 2-16:1) [vacuolar membrane] + H+ [vacuolar membrane] + 0.0052083 prot_A0A0A8LAY8 [cytoplasm] → carbon dioxide [vacuolar membrane] + phosphatidylethanolamine (1-16:0, 2-16:1) [vacuolar membrane]
   Genes: A0A0A8LAY8_9SACH

212. PS decarboxylase (1-16:1, 2-16:1), vacuolar membrane (No1)
   H+ [vacuolar membrane] + phosphatidyl-L-serine (1-16:1, 2-16:1) [vacuolar membrane] + 0.0052083 prot_A0A0A8LAY8 [cytoplasm] → carbon dioxide [vacuolar membrane] + phosphatidylethanolamine (1-16:1, 2-16:1) [vacuolar membrane]
   Genes: A0A0A8LAY8_9SACH

213. PS decarboxylase (1-18:0, 2-16:1), vacuolar membrane (No1)
   H+ [vacuolar membrane] + phosphatidyl-L-serine (1-18:0, 2-16:1) [vacuolar membrane] + 0.0052083 prot_A0A0A8LAY8 [cytoplasm] → carbon dioxide [vacuolar membrane] + phosphatidylethanolamine (1-18:0, 2-16:1) [vacuolar membrane]
   Genes: A0A0A8LAY8_9SACH

214. PS decarboxylase (1-18:1, 2-16:1), vacuolar membrane (No1)
   H+ [vacuolar membrane] + phosphatidyl-L-serine (1-18:1, 2-16:1) [vacuolar membrane] + 0.0052083 prot_A0A0A8LAY8 [cytoplasm] → carbon dioxide [vacuolar membrane] + phosphatidylethanolamine (1-18:1, 2-16:1) [vacuolar membrane]
   Genes: A0A0A8LAY8_9SACH

215. PS decarboxylase (1-16:0, 2-18:1), vacuolar membrane (No1)
   H+ [vacuolar membrane] + phosphatidyl-L-serine (1-16:0, 2-18:1) [vacuolar membrane] + 0.0052083 prot_A0A0A8LAY8 [cytoplasm] → carbon dioxide [vacuolar membrane] + phosphatidylethanolamine (1-16:0, 2-18:1) [vacuolar membrane]
   Genes: A0A0A8LAY8_9SACH

216. PS decarboxylase (1-16:1, 2-18:1), vacuolar membrane (No1)
   H+ [vacuolar membrane] + phosphatidyl-L-serine (1-16:1, 2-18:1) [vacuolar membrane] + 0.0052083 prot_A0A0A8LAY8 [cytoplasm] → carbon dioxide [vacuolar membrane] + phosphatidylethanolamine (1-16:1, 2-18:1) [vacuolar membrane]
   Genes: A0A0A8LAY8_9SACH

217. PS decarboxylase (1-18:0, 2-18:1), vacuolar membrane (No1)
   H+ [vacuolar membrane] + phosphatidyl-L-serine (1-18:0, 2-18:1) [vacuolar membrane] + 0.0052083 prot_A0A0A8LAY8 [cytoplasm] → carbon dioxide [vacuolar membrane] + phosphatidylethanolamine (1-18:0, 2-18:1) [vacuolar membrane]
   Genes: A0A0A8LAY8_9SACH

218. PS decarboxylase (1-18:1, 2-18:1), vacuolar membrane (No1)
   H+ [vacuolar membrane] + phosphatidyl-L-serine (1-18:1, 2-18:1) [vacuolar membrane] + 0.0052083 prot_A0A0A8LAY8 [cytoplasm] → carbon dioxide [vacuolar membrane] + phosphatidylethanolamine (1-18:1, 2-18:1) [vacuolar membrane]
   Genes: A0A0A8LAY8_9SACH

219. PC phospholipase B (1-16:0, 2-16:1), cell envelope (No1)
   phosphatidylcholine (1-16:0, 2-16:1) [cell envelope] + H2O [cell envelope] + 1.4065e-07 prot_A0A0A8L1Q5 [cytoplasm] → H+ [cell envelope] + 1-acylglycerophosphocholine (16:0) [cell envelope] + palmitoleate [cell envelope]
   Genes: A0A0A8L1Q5_9SACH

220. LPC phospholipase B (16:0), cell envelope (No1)
   H2O [cell envelope] + 1-acylglycerophosphocholine (16:0) [cell envelope] + 1.4065e-07 prot_A0A0A8L1Q5 [cytoplasm] → H+ [cell envelope] + sn-glycero-3-phosphocholine [cell envelope] + palmitate [cell envelope]
   Genes: A0A0A8L1Q5_9SACH

221. PC phospholipase B (1-16:1, 2-16:1), cell envelope (No1)
   H2O [cell envelope] + phosphatidylcholine (1-16:1, 2-16:1) [cell envelope] + 1.4065e-07 prot_A0A0A8L1Q5 [cytoplasm] → H+ [cell envelope] + palmitoleate [cell envelope] + 1-acylglycerophosphocholine (16:1) [cell envelope]
   Genes: A0A0A8L1Q5_9SACH

222. LPC phospholipase B (16:1), cell envelope (No1)
   H2O [cell envelope] + 1-acylglycerophosphocholine (16:1) [cell envelope] + 1.4065e-07 prot_A0A0A8L1Q5 [cytoplasm] → H+ [cell envelope] + sn-glycero-3-phosphocholine [cell envelope] + palmitoleate [cell envelope]
   Genes: A0A0A8L1Q5_9SACH

223. PC phospholipase B (1-18:0, 2-16:1), cell envelope (No1)
   H2O [cell envelope] + phosphatidylcholine (1-18:0, 2-16:1) [cell envelope] + 1.4065e-07 prot_A0A0A8L1Q5 [cytoplasm] → H+ [cell envelope] + palmitoleate [cell envelope] + 1-acylglycerophosphocholine (18:0) [cell envelope]
   Genes: A0A0A8L1Q5_9SACH

224. LPC phospholipase B (18:0), cell envelope (No1)
   H2O [cell envelope] + 1-acylglycerophosphocholine (18:0) [cell envelope] + 1.4065e-07 prot_A0A0A8L1Q5 [cytoplasm] → H+ [cell envelope] + sn-glycero-3-phosphocholine [cell envelope] + stearate [cell envelope]
   Genes: A0A0A8L1Q5_9SACH

225. PC phospholipase B (1-18:1, 2-16:1), cell envelope (No1)
   H2O [cell envelope] + phosphatidylcholine (1-18:1, 2-16:1) [cell envelope] + 1.4065e-07 prot_A0A0A8L1Q5 [cytoplasm] → H+ [cell envelope] + palmitoleate [cell envelope] + 1-acylglycerophosphocholine (18:1) [cell envelope]
   Genes: A0A0A8L1Q5_9SACH

226. LPC phospholipase B (18:1), cell envelope (No1)
   H2O [cell envelope] + 1-acylglycerophosphocholine (18:1) [cell envelope] + 1.4065e-07 prot_A0A0A8L1Q5 [cytoplasm] → H+ [cell envelope] + sn-glycero-3-phosphocholine [cell envelope] + oleate [cell envelope]
   Genes: A0A0A8L1Q5_9SACH

227. PC phospholipase B (1-16:0, 2-18:1), cell envelope (No1)
   H2O [cell envelope] + phosphatidylcholine (1-16:0, 2-18:1) [cell envelope] + 1.4065e-07 prot_A0A0A8L1Q5 [cytoplasm] → H+ [cell envelope] + 1-acylglycerophosphocholine (16:0) [cell envelope] + oleate [cell envelope]
   Genes: A0A0A8L1Q5_9SACH

228. PC phospholipase B (1-16:1, 2-18:1), cell envelope (No1)
   H2O [cell envelope] + phosphatidylcholine (1-16:1, 2-18:1) [cell envelope] + 1.4065e-07 prot_A0A0A8L1Q5 [cytoplasm] → H+ [cell envelope] + 1-acylglycerophosphocholine (16:1) [cell envelope] + oleate [cell envelope]
   Genes: A0A0A8L1Q5_9SACH

229. PC phospholipase B (1-18:0, 2-18:1), cell envelope (No1)
   H2O [cell envelope] + phosphatidylcholine (1-18:0, 2-18:1) [cell envelope] + 1.4065e-07 prot_A0A0A8L1Q5 [cytoplasm] → H+ [cell envelope] + 1-acylglycerophosphocholine (18:0) [cell envelope] + oleate [cell envelope]
   Genes: A0A0A8L1Q5_9SACH

230. PC phospholipase B (1-18:1, 2-18:1), cell envelope (No1)
   H2O [cell envelope] + phosphatidylcholine (1-18:1, 2-18:1) [cell envelope] + 1.4065e-07 prot_A0A0A8L1Q5 [cytoplasm] → H+ [cell envelope] + 1-acylglycerophosphocholine (18:1) [cell envelope] + oleate [cell envelope]
   Genes: A0A0A8L1Q5_9SACH

231. PE phospholipase B (1-16:0, 2-16:1), cell envelope (No1)
   H2O [cell envelope] + phosphatidylethanolamine (1-16:0, 2-16:1) [cell envelope] + 1.4065e-07 prot_A0A0A8L1Q5 [cytoplasm] → H+ [cell envelope] + palmitoleate [cell envelope] + 1-acylglycerophosphoethanolamine (16:0) [cell envelope]
   Genes: A0A0A8L1Q5_9SACH

232. LPE phospholipase B (16:0), cell envelope (No1)
   H2O [cell envelope] + 1-acylglycerophosphoethanolamine (16:0) [cell envelope] + 1.4065e-07 prot_A0A0A8L1Q5 [cytoplasm] → H+ [cell envelope] + palmitate [cell envelope] + sn-glycero-3-phosphoethanolamine [cell envelope]
   Genes: A0A0A8L1Q5_9SACH

Subsystem: Glycerophospholipid metabolism